One subsystem of JX_bin_8_pep (JianfengLiu1/Biohydrogen_GEMs_iMeta), a genome-scale metabolic model of an organism or community that the file does not name: 3 reactions and 2 genes.
The model file names no subsystems; reactions are grouped by the subsystem or pathway that their identifiers have in BiGG, VMH, KEGG or MetaCyc, so a group may be only a fragment of its pathway.

1. Glyceraldehyde-3-phosphate dehydrogenase
   Glyceraldehyde 3-phosphate + NAD+ + Phosphate -> 3-Phospho-D-glyceroyl phosphate + NADH + H+  (cytosol)
   Genes: JX_bin_8_GM000856

2. Isocitrate:NADP+ oxidoreductase (decarboxylating)
   Isocitrate + NADP+ <-> H+ + NADPH + Oxalosuccinate  (cytosol)
   Genes: JX_bin_8_GM000985

3. Oxalosuccinate carboxy-lyase (2-oxoglutarate-forming)
   H+ + Oxalosuccinate -> 2-Oxoglutarate + CO2  (cytosol)
   Genes: JX_bin_8_GM000985

Genes: JX_bin_8_GM000856, JX_bin_8_GM000985

Subsystem: Energy Production and Conversion